Path2Models BMID000000141648: Sulfur metabolism
Organism: Corynebacterium ulcerans (strain BR-AD22)
5 reactions and 8 genes.
The model assigns no subsystems; reactions are grouped by the KEGG pathway of their KEGG reaction, so a group may be only a fragment of its pathway. Arrows are two-way because the pipeline did not curate directions.

- acetate + L-cysteine zwitterion <-> O-acetyl-L-serine zwitterion + hydrogen sulfide in the intracellular. O3-acetyl-L-serine:hydrogen-sulfide 2-amino-2-carboxyethyltransferase (EC 2.5.1.47, 2.5.1.49, 2.5.1.65, 4.2.99.8), encoded by CULC22_01874 or MetaCyc_GHG6_1915_MONOMER. KEGG R00897.
- CoA + O-acetyl-L-serine zwitterion <-> acetyl-CoA(4-) + L-serine in the intracellular. acetyl-CoA:L-serine O-acetyltransferase (EC 2.3.1.30), encoded by CULC22_01875 or MetaCyc_GHG6_1916_MONOMER. KEGG R00586.
- H2O + 3'-phosphoadenosine-5'-phosphosulfate <-> adenosine 5'-phosphosulfate + phosphate in the intracellular. 3'-Phospho-5'-adenylyl sulfate 3'-phosphohydrolase (EC 3.1.3.7), encoded by CULC22_00689. KEGG R00508.
- H(+) + 3'-phosphoadenosine-5'-phosphosulfate + ADP <-> adenosine 5'-phosphosulfate + ATP in the intracellular. ATP:adenylylsulfate 3'-phosphotransferase (EC 2.7.1.25), encoded by CULC22_00689. KEGG R00509.
- H(+) + hydrogen cyanide + trioxidosulfanidosulfate(1-) <-> H(+) + isothiocyanic acid + HSO(3)(-) in the intracellular. thiosulfate:cyanide sulfurtranserase (EC 2.8.1.1), encoded by MetaCyc_GHG6_64_MONOMER or MetaCyc_GHG6_547_MONOMER or MetaCyc_GHG6_2147_MONOMER. KEGG R01931.